De Novo Triacylglycerol Biosynthesis TG(18:0/22:2(13Z,16Z)/18:2(9Z,12Z)) (SMP0152421, PW154090)

Organism: Bos taurus
Category: Metabolite Pathway / Metabolic
Propagated by homology from SMP0018659

Summary
A triglyceride (TG, triacylglycerol, TAG, or triacylglyceride) is an ester derived from glycerol and three fatty acids. Triglycerides are the main constituents of body fat in humans and other animals, as well as vegetable fat. They are also present in the blood to enable the bidirectional transference of adipose fat and blood glucose from the liver, and are a major component of human skin oils. (Wikipedia) De novo biosynthesis of triglycerides is also known as the phosphatidic acid pathway, and it is mainly associated with the liver and adipose tissue. All membrane-localized enzymes are coloured dark green in the image. First, dihydroxyacetone phosphate (or glycerone phosphate) from glycolysis is used by the cytosolic enzyme glycerol-3-phosphate dehydrogenase [NAD(+)] to synthesize sn-glycerol 3-phosphate. Second, the mitochondrial outer membrane enzyme glycerol-3-phosphate acyltransferase esterifies an acyl-group to the sn-1 position of sn-glycerol 3-phosphate to form 1-acyl-sn-glycerol 3-phosphate (lysophosphatidic acid or LPA). The next three steps are localized to the endoplasmic reticulum membrane. The enzyme 1-acyl-sn-glycerol-3-phosphate acyltransferase converts LPA into phosphatidic acid (1,2-diacyl-sn-glycerol 3-phosphate) by esterifying an acyl-group to the sn-2 position of the glycerol backbone. Next, magnesium-dependent phosphatidate phosphatase catalyzes the conversion of phosphatidic acid into diacylglycerol. Last, the enzyme diacylglycerol O-acyltransferase synthesizes triacylglycerol from diacylglycerol and a fatty acyl-CoA.

Reactions among these elements
1. Dihydroxyacetone phosphate + NADH => Glycerol 3-phosphate + NAD; catalyst: Glycerol-3-phosphate dehydrogenase [NAD(+)], cytoplasmic (GPD1)
2. Stearoyl-CoA + Glycerol 3-phosphate => Coenzyme A + LysoPA(18:0/0:0); catalyst: Glycerol-3-phosphate acyltransferase (GNPAT), glycerol-3-phosphate acyltransferase
3. LysoPA(18:0/0:0) + Docosadienoyl-CoA => Coenzyme A + PA(18:0/22:2(13Z,16Z)); catalyst: 1-Acyl-sn-glycerol-3-phosphate acyltransferase (AGPAT1)
4. PA(18:0/22:2(13Z,16Z)) + Water => DG(18:0/22:2(13Z,16Z)/0:0) + Phosphate; catalyst: Phosphatidate phosphatase
5. DG(18:0/22:2(13Z,16Z)/0:0) + Linoleoyl-CoA => TG(18:0/22:2(13Z,16Z)/18:2(9Z,12Z)) + Coenzyme A; catalyst: Diacylglycerol O-acyltransferase

Proteins
Glycerol-3-phosphate dehydrogenase [NAD(+)], cytoplasmic (GPD1, Q5EA88)

Metabolites
Coenzyme A; DG(18:0/22:2(13Z,16Z)/0:0); Dihydroxyacetone phosphate; Docosadienoyl-CoA; Glycerol 3-phosphate; Hydrogen Ion; Linoleoyl-CoA; LysoPA(18:0/0:0); NAD; NADH; PA(18:0/22:2(13Z,16Z)); Phosphate; Stearoyl-CoA; TG(18:0/22:2(13Z,16Z)/18:2(9Z,12Z)); Water

References
PMID 16305752, PMID 16276094, PMID 11860120, PMID 19393038, PMID 11827942, PMID 12077321